ethanol degradation II in Stanieria cyanosphaera
Subsystem of Stanieria-Cyanosphaera (paromita98/RECONSTRUCTION-OF-GENOME-SCALE-METABOLIC-MODEL), a genome-scale metabolic model of Stanieria cyanosphaera. It holds 43 reactions and 5 genes.

1. 2,5-dioxopentanoate:NADP+ 5-oxidoreductase, EC 1.2.1.26
   H2O + NADP + 2,5-Dioxopentanoate <=> 2 H+ + 2-Oxoglutarate + NADPH  (cytosol)
   Genes: NC_019748_1_2866264_2867790

2. Ethanol:NAD+ oxidoreductase, EC 1.1.1.1
   NAD + Ethanol <=> H+ + NADH + Acetaldehyde  (cytosol)
   Genes: NC_019748_1_3754520_3757081 or NC_019748_1_3991164_3990058

3. Acetaldehyde:NAD+ oxidoreductase, EC 1.2.1.3, 1.1.1.70
   H2O + NAD + Acetaldehyde => 2 H+ + NADH + Acetate  (cytosol)
   Genes: NC_019748_1_2866264_2867790

4. Acetate:CoA ligase (AMP-forming), EC 6.2.1.1
   ATP + CoA + Acetate => PPi + H+ + AMP + Acetyl-CoA  (cytosol)
   Genes: NC_019748_1_3292701_3294653

5. ATP:acetate adenylyltransferase, EC 6.2.1.1
   ATP + Acetate => PPi + Acetyl adenylate  (cytosol)
   Genes: NC_019748_1_3292701_3294653

6. acetyl adenylate:CoA acetyltransferase, EC 6.2.1.1
   CoA + Acetyl adenylate => H+ + AMP + Acetyl-CoA  (cytosol)
   Genes: NC_019748_1_3292701_3294653

7. 3-aminopropanal:NAD+ oxidoreductase, EC 1.2.1.3, 1.1.1.70
   2 H+ + NADH + beta-Alanine <=> H2O + NAD + 3-Aminopropanal  (cytosol)
   Genes: NC_019748_1_2866264_2867790

8. Glycerol:NAD+ oxidoreductase, EC 1.1.1.1
   NAD + Glycerol <=> H+ + NADH + D-Glyceraldehyde  (cytosol)
   Genes: NC_019748_1_3754520_3757081 or NC_019748_1_3991164_3990058 or NC_019748_1_95174_94347

9. D-Glyceraldehyde:NAD+ oxidoreductase, EC 1.2.1.3, 1.1.1.70
   H2O + NAD + D-Glyceraldehyde => 2 H+ + NADH + Glycerate  (cytosol)
   Genes: NC_019748_1_2866264_2867790

10. 4-Aminobutyraldehyde:NAD+ oxidoreductase, EC 1.2.1.3, 1.1.1.70
   H2O + NADP + 4-Aminobutanal => 2 H+ + NADPH + GABA  (cytosol)
   Genes: NC_019748_1_2866264_2867790

11. Retinol:NAD+ oxidoreductase, EC 1.1.1.1
   NAD + Retinol <=> H+ + NADH + Retinal  (cytosol)
   Genes: NC_019748_1_3754520_3757081 or NC_019748_1_3991164_3990058

12. Propane-1,3-diol:NAD+ 1-oxidoreductase, EC 1.1.1.1
   H+ + NADH + Propanal <=> NAD + Optal  (cytosol)
   Genes: NC_019748_1_3754520_3757081 or NC_019748_1_3991164_3990058

13. 4-aminobutanal:NAD+ 1-oxidoreductase, EC 1.2.1.3, 1.1.1.70
   H2O + NAD + 4-Aminobutanal => 2 H+ + NADH + GABA  (cytosol)
   Genes: NC_019748_1_2866264_2867790

14. Phenylethylalcohol:NAD+ oxidoreductase, EC 1.1.1.1
   NAD + 2-phenylethanol <=> H+ + NADH + alpha-Tolualdehyde  (cytosol)
   Genes: NC_019748_1_3754520_3757081 or NC_019748_1_3991164_3990058

15. Indole-3-acetaldehyde:NAD+ oxidoreductase, EC 1.2.1.3, 1.1.1.70
   H2O + NAD + Indoleacetaldehyde <=> 2 H+ + NADH + Indoleacetate  (cytosol)
   Genes: NC_019748_1_2866264_2867790

16. 2-Propyn-1-al:NAD+ oxidoreductase, EC 1.2.1.3, 1.1.1.70
   H2O + NAD + 2-Propyn-1-al <=> 2 H+ + NADH + Propynoate  (cytosol)
   Genes: NC_019748_1_2866264_2867790

17. D-Glucuronolactone:NAD+ oxidoreductase, EC 1.2.1.3, 1.1.1.70
   2 H2O + NAD + Glucurone => 3 H+ + NADH + D-Glucarate  (cytosol)
   Genes: NC_019748_1_2866264_2867790

18. 4-Trimethylammoniobutanal:NAD+ 1-oxidoreductase, EC 1.2.1.47
   H2O + NAD + 4-Trimethylammoniobutanal <=> 2 H+ + NADH + gamma-butyrobetaine  (cytosol)
   Genes: NC_019748_1_2866264_2867790

19. 3,4-Dihydroxyphenylacetaldehyde:NAD+ oxidoreductase, EC 1.2.1.3, 1.1.1.70
   H2O + NAD + Protocatechuatealdehyde <=> 2 H+ + NADH + Homoprotocatechuate  (cytosol)
   Genes: NC_019748_1_2866264_2867790

20. (S)-Methylmalonate semialdehyde:NAD+ oxidoreductase, EC 1.2.1.3, 1.1.1.70
   H2O + NAD + 3-Oxo-2-methylpropanoate <=> 2 H+ + NADH + Methylmalonate  (cytosol)
   Genes: NC_019748_1_2866264_2867790

21. Imidazole acetaldehyde:NAD+ oxidoreductase, EC 1.2.1.3, 1.1.1.70
   H2O + NAD + Imidazole acetaldehyde <=> 2 H+ + NADH + 4-Imidazoleacetate  (cytosol)
   Genes: NC_019748_1_2866264_2867790

22. 4-Hydroxyphenylethanol:NAD+ oxidoreductase, EC 1.1.1.1
   NAD + Tyrosol <=> H+ + NADH + 4-Hydroxyphenylacetaldehyde  (cytosol)
   Genes: NC_019748_1_3754520_3757081 or NC_019748_1_3991164_3990058

23. rxn03282, EC 1.1.1.1
   NAD + 5beta-Cholestane-3alpha,7alpha,26-triol <=> H+ + NADH + 3alpha,7alpha-Dihydroxy-5beta-cholestan-26-al  (cytosol)
   Genes: NC_019748_1_3754520_3757081 or NC_019748_1_3991164_3990058

24. 3alpha,7alpha-Dihydroxy-5beta-cholestan-26-al:NAD+ oxidoreductase, EC 1.2.1.3, 1.1.1.70
   H2O + NAD + 3alpha,7alpha-Dihydroxy-5beta-cholestan-26-al <=> 2 H+ + NADH + 3alpha,7alpha-Dihydroxy-5beta-cholestanate  (cytosol)
   Genes: NC_019748_1_2866264_2867790

25. 3,4-Dihydroxyphenylethyleneglycol:NAD+ oxidoreductase, EC 1.1.1.1
   NAD + 3,4-Dihydroxyphenylethyleneglycol <=> H+ + NADH + 3,4-Dihydroxymandelaldehyde  (cytosol)
   Genes: NC_019748_1_3754520_3757081 or NC_019748_1_3991164_3990058

26. 3,4-Dihydroxymandelaldehyde:NAD+ oxidoreductase, EC 1.2.1.3, 1.1.1.70
   H2O + NAD + 3,4-Dihydroxymandelaldehyde <=> 2 H+ + NADH + Dihydroxymandelic acid  (cytosol)
   Genes: NC_019748_1_2866264_2867790

27. 3-Methoxy-4-hydroxyphenylglycolaldehyde:NAD+ oxidoreductase, EC 1.2.1.3, 1.1.1.70
   H2O + NAD + 3-Methoxy-4-hydroxyphenylglycolaldehyde <=> 2 H+ + NADH + Vanillylmandelic acid  (cytosol)
   Genes: NC_019748_1_2866264_2867790

28. 5-Hydroxyindoleacetaldehyde:NAD+ oxidoreductase, EC 1.2.1.3, 1.1.1.70
   H2O + NAD + 5-Hydroxyindoleacetaldehyde <=> 2 H+ + NADH + 5-Hydroxyindoleacetate  (cytosol)
   Genes: NC_019748_1_2866264_2867790

29. N4-Acetylaminobutanal:NAD+ oxidoreductase, EC 1.2.1.3, 1.1.1.70
   H2O + NAD + N4-Acetylaminobutanal <=> 2 H+ + NADH + 4-Acetamidobutanoate  (cytosol)
   Genes: NC_019748_1_2866264_2867790

30. Chloroacetaldehyde:NAD+ oxidoreductase, EC 1.2.1.3, 1.1.1.70
   H2O + NAD + 2-Chloroethanal <=> 2 H+ + NADH + Chloroacetic acid  (cytosol)
   Genes: NC_019748_1_2866264_2867790

31. 3-Methylbutanol:NAD(P) oxidoreductase, EC 1.1.1.1
   NAD + Isoamyl alcohol <=> H+ + NADH + 3-Methylbutanal  (cytosol)
   Genes: NC_019748_1_3754520_3757081 or NC_019748_1_3991164_3990058

32. Aldehyde:NAD+ oxidoreductase, EC 1.2.1.3, 1.1.1.70
   H2O + NAD + Perillaldehyde <=> 2 H+ + NADH + Perillic acid  (cytosol)
   Genes: NC_019748_1_2866264_2867790

33. 1-hydroxymethylnaphthalene:NAD+ oxidoreductase, EC 1.1.1.1
   NAD + 1-Naphthalenemethanol <=> H+ + NADH + 1-Naphthaldehyde  (cytosol)
   Genes: NC_019748_1_3754520_3757081 or NC_019748_1_3991164_3990058

34. (2-naphthyl)methanol:NAD+ oxidoreductase, EC 1.1.1.1
   NAD + (2-Naphthyl)methanol <=> H+ + NADH + 2-Naphthaldehyde  (cytosol)
   Genes: NC_019748_1_3754520_3757081 or NC_019748_1_3991164_3990058

35. Trichloroethanol:NAD+ oxidoreductase, EC 1.1.1.1
   H+ + NADH + Chloral hydrate => H2O + NAD + Trichloroethanol  (cytosol)
   Genes: NC_019748_1_3754520_3757081 or NC_019748_1_3991164_3990058

36. 1-octanal dehydrogenase (NAD+), EC 1.2.1.3, 1.1.1.70
   H2O + NAD + octanal <=> 2 H+ + NADH + octanoate  (cytosol)
   Genes: NC_019748_1_2866264_2867790

37. fatty aldehyde dehydrogenase, EC 1.2.1.3, 1.1.1.70
   H2O + NAD + 1-Octanal <=> 2 H+ + NADH + octanoate  (cytosol)
   Genes: NC_019748_1_2866264_2867790

38. alcophosphamide:NAD+ oxidoreductase, EC 1.1.1.1
   H+ + NADH + Aldophosphamide <=> NAD + Alcophosphamide  (cytosol)
   Genes: NC_019748_1_3754520_3757081 or NC_019748_1_3991164_3990058

39. 2-phenyl-1,3-propanediol monocarbamate:NAD+ oxidoreductase, EC 1.1.1.1
   NAD + 2-Phenyl-1,3-propanediol monocarbamate <=> H+ + NADH + 3-Carbamoyl-2-phenylpropionaldehyde  (cytosol)
   Genes: NC_019748_1_3754520_3757081 or NC_019748_1_3991164_3990058

40. 4-hydroxy-5-phenyltetrahydro-1,3-oxazin-2-one:NAD+ oxidoreductase, EC 1.1.1.1
   NAD + 4-Hydroxy-5-phenyltetrahydro-1,3-oxazin-2-one <=> H+ + NADH + 5-Phenyl-1,3-oxazinane-2,4-dione  (cytosol)
   Genes: NC_019748_1_3754520_3757081 or NC_019748_1_3991164_3990058

41. trans-3-Chloro-2-propene-1-ol:NAD+ oxidoreductase, EC 1.1.1.1
   NAD + trans-3-Chloro-2-propene-1-ol <=> H+ + NADH + 3-Chloroallyl aldehyde  (cytosol)
   Genes: NC_019748_1_3754520_3757081 or NC_019748_1_3991164_3990058

42. cis-3-Chloro-2-propene-1-ol:NAD+ oxidoreductase, EC 1.1.1.1
   NAD + cis-3-Chloro-2-propene-1-ol <=> H+ + NADH + cis-3-Chloroallyl aldehyde  (cytosol)
   Genes: NC_019748_1_3754520_3757081 or NC_019748_1_3991164_3990058

43. 3-Butyn-1-al:NAD+ oxidoreductase, EC 1.2.1.3, 1.1.1.70
   H2O + NAD + 3-Butyn-1-al <=> 2 H+ + NADH + 3-Butynoate  (cytosol)
   Genes: NC_019748_1_2866264_2867790

Genes: NC_019748_1_3292701_3294653, NC_019748_1_2866264_2867790, NC_019748_1_3754520_3757081, NC_019748_1_3991164_3990058, NC_019748_1_95174_94347